# Fatty acid metabolism - Vibrio ruber
KEGG pathway vru01212
Organism: Vibrio ruber (Prokaryotes > Bacteria > other Gammaproteobacteria > Vibrio)
The steps and any description are KEGG's general ones. This genome's genes are matched to them by orthology.
Class: Pathway map

## Fatty acid biosynthesis, elongation (module M00083, complete in this genome)
(1) Acetyl-[acyl-carrier protein] + Malonyl-[acyl-carrier protein] => Acetoacetyl-[acp]. Acetyl-[acyl-carrier protein] + Malonyl-[acyl-carrier protein] <=> Acetoacetyl-[acp] + CO2 + Acyl-carrier protein (R04355, EC 2.3.1.179, 2.3.1.41). Catalysed by 3-oxoacyl-[acyl-carrier-protein] synthase I: fabB (RND59_10980); 3-oxoacyl-[acyl-carrier-protein] synthase II: fabF (RND59_11625).
(2) Acetoacetyl-[acp] => (3R)-3-Hydroxybutanoyl-[acyl-carrier protein]. (3R)-3-Hydroxybutanoyl-[acyl-carrier protein] + NADP+ <=> Acetoacetyl-[acp] + NADPH + H+ (R04533, EC 1.1.1.100). Catalysed by 3-oxoacyl-[acyl-carrier protein] reductase: fabG (RND59_11615).
(3) (3R)-3-Hydroxybutanoyl-[acyl-carrier protein] => But-2-enoyl-[acyl-carrier protein]. (3R)-3-Hydroxybutanoyl-[acyl-carrier protein] <=> But-2-enoyl-[acyl-carrier protein] + H2O (R04428, EC 4.2.1.59). Catalysed by 3-hydroxyacyl-[acyl-carrier protein] dehydratase / trans-2-decenoyl-[acyl-carrier protein] isomerase: fabA (RND59_13815); 3-hydroxyacyl-[acyl-carrier-protein] dehydratase: fabZ (RND59_10245).
(4) But-2-enoyl-[acyl-carrier protein] => Butyryl-[acp]. Butyryl-[acp] + NAD+ <=> But-2-enoyl-[acyl-carrier protein] + NADH + H+ (R04429, EC 1.3.1.9). Catalysed by enoyl-[acyl-carrier protein] reductase / trans-2-enoyl-CoA reductase (NAD+): RND59_14655, RND59_15980.
(5) Butyryl-[acp] + Malonyl-[acyl-carrier protein] => 3-Oxohexanoyl-[acp]. Butyryl-[acp] + Malonyl-[acyl-carrier protein] <=> 3-Oxohexanoyl-[acp] + CO2 + Acyl-carrier protein (R04952, EC 2.3.1.179, 2.3.1.41). Catalysed by 3-oxoacyl-[acyl-carrier-protein] synthase I: fabB; 3-oxoacyl-[acyl-carrier-protein] synthase II: fabF.
(6) 3-Oxohexanoyl-[acp] => (3R)-3-Hydroxyhexanoyl-[acyl-carrier protein]. (3R)-3-Hydroxyhexanoyl-[acyl-carrier protein] + NADP+ <=> 3-Oxohexanoyl-[acp] + NADPH + H+ (R04953, EC 1.1.1.100). Catalysed by 3-oxoacyl-[acyl-carrier protein] reductase: fabG.
(7) (3R)-3-Hydroxyhexanoyl-[acyl-carrier protein] => trans-Hex-2-enoyl-[acp]. (3R)-3-Hydroxyhexanoyl-[acyl-carrier protein] <=> trans-Hex-2-enoyl-[acp] + H2O (R04954, EC 4.2.1.59). Catalysed by 3-hydroxyacyl-[acyl-carrier protein] dehydratase / trans-2-decenoyl-[acyl-carrier protein] isomerase: fabA; 3-hydroxyacyl-[acyl-carrier-protein] dehydratase: fabZ.
(8) trans-Hex-2-enoyl-[acp] => Hexanoyl-[acp]. Hexanoyl-[acp] + NAD+ <=> trans-Hex-2-enoyl-[acp] + NADH + H+ (R04955, EC 1.3.1.9). Catalysed by enoyl-[acyl-carrier protein] reductase / trans-2-enoyl-CoA reductase (NAD+): RND59_14655, RND59_15980.
(9) Hexanoyl-[acp] + Malonyl-[acyl-carrier protein] => 3-Oxooctanoyl-[acp]. Hexanoyl-[acp] + Malonyl-[acyl-carrier protein] <=> 3-Oxooctanoyl-[acp] + CO2 + Acyl-carrier protein (R04957, EC 2.3.1.179, 2.3.1.41). Catalysed by 3-oxoacyl-[acyl-carrier-protein] synthase I: fabB; 3-oxoacyl-[acyl-carrier-protein] synthase II: fabF.
(10) 3-Oxooctanoyl-[acp] => (3R)-3-Hydroxyoctanoyl-[acyl-carrier protein]. (3R)-3-Hydroxyoctanoyl-[acyl-carrier protein] + NADP+ <=> 3-Oxooctanoyl-[acp] + NADPH + H+ (R04536, EC 1.1.1.100). Catalysed by 3-oxoacyl-[acyl-carrier protein] reductase: fabG.
(11) (3R)-3-Hydroxyoctanoyl-[acyl-carrier protein] => trans-Oct-2-enoyl-[acp]. (3R)-3-Hydroxyoctanoyl-[acyl-carrier protein] <=> trans-Oct-2-enoyl-[acp] + H2O (R04537, EC 4.2.1.59). Catalysed by 3-hydroxyacyl-[acyl-carrier protein] dehydratase / trans-2-decenoyl-[acyl-carrier protein] isomerase: fabA; 3-hydroxyacyl-[acyl-carrier-protein] dehydratase: fabZ.
(12) trans-Oct-2-enoyl-[acp] => Octanoyl-[acp]. Octanoyl-[acp] + NAD+ <=> trans-Oct-2-enoyl-[acp] + NADH + H+ (R04958, EC 1.3.1.9). Catalysed by enoyl-[acyl-carrier protein] reductase / trans-2-enoyl-CoA reductase (NAD+): RND59_14655, RND59_15980.
(13) Octanoyl-[acp] + Malonyl-[acyl-carrier protein] => 3-Oxodecanoyl-[acp]. Octanoyl-[acp] + Malonyl-[acyl-carrier protein] <=> 3-Oxodecanoyl-[acp] + CO2 + Acyl-carrier protein (R04960, EC 2.3.1.179, 2.3.1.41). Catalysed by 3-oxoacyl-[acyl-carrier-protein] synthase I: fabB; 3-oxoacyl-[acyl-carrier-protein] synthase II: fabF.
(14) 3-Oxodecanoyl-[acp] => (3R)-3-Hydroxydecanoyl-[acyl-carrier protein]. (3R)-3-Hydroxydecanoyl-[acyl-carrier protein] + NADP+ <=> 3-Oxodecanoyl-[acp] + NADPH (R04534, EC 1.1.1.100). Catalysed by 3-oxoacyl-[acyl-carrier protein] reductase: fabG.
(15) (3R)-3-Hydroxydecanoyl-[acyl-carrier protein] => trans-Dec-2-enoyl-[acp]. (3R)-3-Hydroxydecanoyl-[acyl-carrier protein] <=> trans-Dec-2-enoyl-[acp] + H2O (R04535, EC 4.2.1.59). Catalysed by 3-hydroxyacyl-[acyl-carrier protein] dehydratase / trans-2-decenoyl-[acyl-carrier protein] isomerase: fabA; 3-hydroxyacyl-[acyl-carrier-protein] dehydratase: fabZ.
(16) trans-Dec-2-enoyl-[acp] => Decanoyl-[acp]. Decanoyl-[acp] + NAD+ <=> trans-Dec-2-enoyl-[acp] + NADH + H+ (R04961, EC 1.3.1.9). Catalysed by enoyl-[acyl-carrier protein] reductase / trans-2-enoyl-CoA reductase (NAD+): RND59_14655, RND59_15980.
(17) Decanoyl-[acp] + Malonyl-[acyl-carrier protein] => 3-Oxododecanoyl-[acp]. Decanoyl-[acp] + Malonyl-[acyl-carrier protein] <=> 3-Oxododecanoyl-[acp] + CO2 + Acyl-carrier protein (R04963, EC 2.3.1.179, 2.3.1.41). Catalysed by 3-oxoacyl-[acyl-carrier-protein] synthase I: fabB; 3-oxoacyl-[acyl-carrier-protein] synthase II: fabF.
(18) 3-Oxododecanoyl-[acp] => (3R)-3-Hydroxydodecanoyl-[acyl-carrier protein]. (3R)-3-Hydroxydodecanoyl-[acyl-carrier protein] + NADP+ <=> 3-Oxododecanoyl-[acp] + NADPH + H+ (R04964, EC 1.1.1.100). Catalysed by 3-oxoacyl-[acyl-carrier protein] reductase: fabG.
(19) (3R)-3-Hydroxydodecanoyl-[acyl-carrier protein] => trans-Dodec-2-enoyl-[acp]. (3R)-3-Hydroxydodecanoyl-[acyl-carrier protein] <=> trans-Dodec-2-enoyl-[acp] + H2O (R04965, EC 4.2.1.59). Catalysed by 3-hydroxyacyl-[acyl-carrier protein] dehydratase / trans-2-decenoyl-[acyl-carrier protein] isomerase: fabA; 3-hydroxyacyl-[acyl-carrier-protein] dehydratase: fabZ.
(20) trans-Dodec-2-enoyl-[acp] => Dodecanoyl-[acyl-carrier protein]. Dodecanoyl-[acyl-carrier protein] + NAD+ <=> trans-Dodec-2-enoyl-[acp] + NADH + H+ (R04724, EC 1.3.1.9). Catalysed by enoyl-[acyl-carrier protein] reductase / trans-2-enoyl-CoA reductase (NAD+): RND59_14655, RND59_15980.
(21) Dodecanoyl-[acyl-carrier protein] + Malonyl-[acyl-carrier protein] => 3-Oxotetradecanoyl-[acp]. Dodecanoyl-[acyl-carrier protein] + Malonyl-[acyl-carrier protein] <=> 3-Oxotetradecanoyl-[acp] + CO2 + Acyl-carrier protein (R04726, EC 2.3.1.179, 2.3.1.41). Catalysed by 3-oxoacyl-[acyl-carrier-protein] synthase I: fabB; 3-oxoacyl-[acyl-carrier-protein] synthase II: fabF.
(22) 3-Oxotetradecanoyl-[acp] => (3R)-3-Hydroxytetradecanoyl-[acyl-carrier protein]. (3R)-3-Hydroxytetradecanoyl-[acyl-carrier protein] + NADP+ <=> 3-Oxotetradecanoyl-[acp] + NADPH + H+ (R04566, EC 1.1.1.100). Catalysed by 3-oxoacyl-[acyl-carrier protein] reductase: fabG.
(23) (3R)-3-Hydroxytetradecanoyl-[acyl-carrier protein] => trans-Tetradec-2-enoyl-[acp]. (3R)-3-Hydroxytetradecanoyl-[acyl-carrier protein] <=> trans-Tetradec-2-enoyl-[acp] + H2O (R04568, EC 4.2.1.59). Catalysed by 3-hydroxyacyl-[acyl-carrier protein] dehydratase / trans-2-decenoyl-[acyl-carrier protein] isomerase: fabA; 3-hydroxyacyl-[acyl-carrier-protein] dehydratase: fabZ.
(24) trans-Tetradec-2-enoyl-[acp] => Tetradecanoyl-[acp]. Tetradecanoyl-[acp] + NAD+ <=> trans-Tetradec-2-enoyl-[acp] + NADH + H+ (R04966, EC 1.3.1.9). Catalysed by enoyl-[acyl-carrier protein] reductase / trans-2-enoyl-CoA reductase (NAD+): RND59_14655, RND59_15980.
(25) Tetradecanoyl-[acp] + Malonyl-[acyl-carrier protein] => 3-Oxohexadecanoyl-[acp]. Tetradecanoyl-[acp] + Malonyl-[acyl-carrier protein] <=> 3-Oxohexadecanoyl-[acp] + CO2 + Acyl-carrier protein (R04968, EC 2.3.1.179, 2.3.1.41). Catalysed by 3-oxoacyl-[acyl-carrier-protein] synthase I: fabB; 3-oxoacyl-[acyl-carrier-protein] synthase II: fabF.
(26) 3-Oxohexadecanoyl-[acp] => (3R)-3-Hydroxypalmitoyl-[acyl-carrier protein]. (3R)-3-Hydroxypalmitoyl-[acyl-carrier protein] + NADP+ <=> 3-Oxohexadecanoyl-[acp] + NADPH + H+ (R04543, EC 1.1.1.100). Catalysed by 3-oxoacyl-[acyl-carrier protein] reductase: fabG.
(27) (3R)-3-Hydroxypalmitoyl-[acyl-carrier protein] => trans-Hexadec-2-enoyl-[acp]. (3R)-3-Hydroxypalmitoyl-[acyl-carrier protein] <=> trans-Hexadec-2-enoyl-[acp] + H2O (R04544, EC 4.2.1.59). Catalysed by 3-hydroxyacyl-[acyl-carrier protein] dehydratase / trans-2-decenoyl-[acyl-carrier protein] isomerase: fabA; 3-hydroxyacyl-[acyl-carrier-protein] dehydratase: fabZ.
(28) trans-Hexadec-2-enoyl-[acp] => Hexadecanoyl-[acp]. Hexadecanoyl-[acp] + NAD+ <=> trans-Hexadec-2-enoyl-[acp] + NADH + H+ (R04969, EC 1.3.1.9). Catalysed by enoyl-[acyl-carrier protein] reductase / trans-2-enoyl-CoA reductase (NAD+): RND59_14655, RND59_15980.

## beta-Oxidation (module M00087, complete in this genome)
(1) Palmitoyl-CoA => trans-Hexadec-2-enoyl-CoA. Palmitoyl-CoA + FAD <=> trans-Hexadec-2-enoyl-CoA + FADH2 (R01279, EC 1.3.99.-). Catalysed by acyl-CoA dehydrogenase: fadE (RND59_10325).
(2) trans-Hexadec-2-enoyl-CoA <=> (S)-3-Hydroxyhexadecanoyl-CoA. (S)-3-Hydroxyhexadecanoyl-CoA <=> trans-Hexadec-2-enoyl-CoA + H2O (R04738, EC 4.2.1.17). Catalysed by 3-hydroxyacyl-CoA dehydrogenase / enoyl-CoA hydratase / 3-hydroxybutyryl-CoA epimerase: fadJ (RND59_00970); 3-hydroxyacyl-CoA dehydrogenase / enoyl-CoA hydratase / 3-hydroxybutyryl-CoA epimerase / enoyl-CoA isomerase: fadB (RND59_06285).
(3) (S)-3-Hydroxyhexadecanoyl-CoA <=> 3-Oxopalmitoyl-CoA. (S)-3-Hydroxyhexadecanoyl-CoA + NAD+ <=> 3-Oxopalmitoyl-CoA + NADH + H+ (R04737, EC 1.1.1.35). Catalysed by 3-hydroxyacyl-CoA dehydrogenase / enoyl-CoA hydratase / 3-hydroxybutyryl-CoA epimerase: fadJ; 3-hydroxyacyl-CoA dehydrogenase / enoyl-CoA hydratase / 3-hydroxybutyryl-CoA epimerase / enoyl-CoA isomerase: fadB.
(4) 3-Oxopalmitoyl-CoA <=> Tetradecanoyl-CoA + Acetyl-CoA. Tetradecanoyl-CoA + Acetyl-CoA <=> CoA + 3-Oxopalmitoyl-CoA (R03991, EC 2.3.1.16). Catalysed by acetyl-CoA acyltransferase: fadI (RND59_00975), fadA (RND59_06280).
(5) Tetradecanoyl-CoA => trans-Tetradec-2-enoyl-CoA. Tetradecanoyl-CoA + FAD <=> trans-Tetradec-2-enoyl-CoA + FADH2 (R03990, EC 1.3.99.-). Catalysed by acyl-CoA dehydrogenase: fadE.
(6) trans-Tetradec-2-enoyl-CoA <=> (S)-3-Hydroxytetradecanoyl-CoA. (S)-3-Hydroxytetradecanoyl-CoA <=> trans-Tetradec-2-enoyl-CoA + H2O (R04740, EC 4.2.1.17). Catalysed by 3-hydroxyacyl-CoA dehydrogenase / enoyl-CoA hydratase / 3-hydroxybutyryl-CoA epimerase: fadJ; 3-hydroxyacyl-CoA dehydrogenase / enoyl-CoA hydratase / 3-hydroxybutyryl-CoA epimerase / enoyl-CoA isomerase: fadB.
(7) (S)-3-Hydroxytetradecanoyl-CoA <=> 3-Oxotetradecanoyl-CoA. (S)-3-Hydroxytetradecanoyl-CoA + NAD+ <=> 3-Oxotetradecanoyl-CoA + NADH (R04739, EC 1.1.1.35). Catalysed by 3-hydroxyacyl-CoA dehydrogenase / enoyl-CoA hydratase / 3-hydroxybutyryl-CoA epimerase: fadJ; 3-hydroxyacyl-CoA dehydrogenase / enoyl-CoA hydratase / 3-hydroxybutyryl-CoA epimerase / enoyl-CoA isomerase: fadB.
(8) 3-Oxotetradecanoyl-CoA <=> Lauroyl-CoA + Acetyl-CoA. Lauroyl-CoA + Acetyl-CoA <=> CoA + 3-Oxotetradecanoyl-CoA (R03858, EC 2.3.1.16). Catalysed by acetyl-CoA acyltransferase: fadI, fadA.
(9) Lauroyl-CoA => 2-trans-Dodecenoyl-CoA. Lauroyl-CoA + FAD <=> 2-trans-Dodecenoyl-CoA + FADH2 (R03857, EC 1.3.99.-). Catalysed by acyl-CoA dehydrogenase: fadE.
(10) 2-trans-Dodecenoyl-CoA <=> (S)-3-Hydroxydodecanoyl-CoA. (S)-3-Hydroxydodecanoyl-CoA <=> 2-trans-Dodecenoyl-CoA + H2O (R04170, EC 4.2.1.17). Catalysed by 3-hydroxyacyl-CoA dehydrogenase / enoyl-CoA hydratase / 3-hydroxybutyryl-CoA epimerase: fadJ; 3-hydroxyacyl-CoA dehydrogenase / enoyl-CoA hydratase / 3-hydroxybutyryl-CoA epimerase / enoyl-CoA isomerase: fadB.
(11) (S)-3-Hydroxydodecanoyl-CoA <=> 3-Oxododecanoyl-CoA. (S)-3-Hydroxydodecanoyl-CoA + NAD+ <=> 3-Oxododecanoyl-CoA + NADH + H+ (R04741, EC 1.1.1.35). Catalysed by 3-hydroxyacyl-CoA dehydrogenase / enoyl-CoA hydratase / 3-hydroxybutyryl-CoA epimerase: fadJ; 3-hydroxyacyl-CoA dehydrogenase / enoyl-CoA hydratase / 3-hydroxybutyryl-CoA epimerase / enoyl-CoA isomerase: fadB.
(12) 3-Oxododecanoyl-CoA <=> Decanoyl-CoA + Acetyl-CoA. Decanoyl-CoA + Acetyl-CoA <=> CoA + 3-Oxododecanoyl-CoA (R04742, EC 2.3.1.16). Catalysed by acetyl-CoA acyltransferase: fadI, fadA.
(13) Decanoyl-CoA => trans-Dec-2-enoyl-CoA. Decanoyl-CoA + FAD <=> trans-Dec-2-enoyl-CoA + FADH2 (R04754, EC 1.3.99.-). Catalysed by acyl-CoA dehydrogenase: fadE.
(14) trans-Dec-2-enoyl-CoA <=> (S)-Hydroxydecanoyl-CoA. (S)-Hydroxydecanoyl-CoA <=> trans-Dec-2-enoyl-CoA + H2O (R04744, EC 4.2.1.17). Catalysed by 3-hydroxyacyl-CoA dehydrogenase / enoyl-CoA hydratase / 3-hydroxybutyryl-CoA epimerase: fadJ; 3-hydroxyacyl-CoA dehydrogenase / enoyl-CoA hydratase / 3-hydroxybutyryl-CoA epimerase / enoyl-CoA isomerase: fadB.
(15) (S)-Hydroxydecanoyl-CoA <=> 3-Oxodecanoyl-CoA. Reaction R04743. No gene is listed for this step.
(16) 3-Oxodecanoyl-CoA <=> Octanoyl-CoA + Acetyl-CoA. Octanoyl-CoA + Acetyl-CoA <=> CoA + 3-Oxodecanoyl-CoA (R03778, EC 2.3.1.16). Catalysed by acetyl-CoA acyltransferase: fadI, fadA.
(17) Octanoyl-CoA => trans-Oct-2-enoyl-CoA. Octanoyl-CoA + FAD <=> trans-Oct-2-enoyl-CoA + FADH2 (R03777, EC 1.3.99.-). Catalysed by acyl-CoA dehydrogenase: fadE.
(18) trans-Oct-2-enoyl-CoA <=> (S)-3-Hydroxyoctanoyl-CoA. (S)-3-Hydroxyoctanoyl-CoA <=> trans-Oct-2-enoyl-CoA + H2O (R04746, EC 4.2.1.17). Catalysed by 3-hydroxyacyl-CoA dehydrogenase / enoyl-CoA hydratase / 3-hydroxybutyryl-CoA epimerase: fadJ; 3-hydroxyacyl-CoA dehydrogenase / enoyl-CoA hydratase / 3-hydroxybutyryl-CoA epimerase / enoyl-CoA isomerase: fadB.
(19) (S)-3-Hydroxyoctanoyl-CoA <=> 3-Oxooctanoyl-CoA. (S)-3-Hydroxyoctanoyl-CoA + NAD+ <=> 3-Oxooctanoyl-CoA + NADH + H+ (R04745, EC 1.1.1.35). Catalysed by 3-hydroxyacyl-CoA dehydrogenase / enoyl-CoA hydratase / 3-hydroxybutyryl-CoA epimerase: fadJ; 3-hydroxyacyl-CoA dehydrogenase / enoyl-CoA hydratase / 3-hydroxybutyryl-CoA epimerase / enoyl-CoA isomerase: fadB.
(20) 3-Oxooctanoyl-CoA <=> Hexanoyl-CoA + Acetyl-CoA. Hexanoyl-CoA + Acetyl-CoA <=> CoA + 3-Oxooctanoyl-CoA (R04747, EC 2.3.1.16). Catalysed by acetyl-CoA acyltransferase: fadI, fadA.
(21) Hexanoyl-CoA => trans-Hex-2-enoyl-CoA. Hexanoyl-CoA + FAD <=> trans-Hex-2-enoyl-CoA + FADH2 (R04751, EC 1.3.99.-). Catalysed by acyl-CoA dehydrogenase: fadE.
(22) trans-Hex-2-enoyl-CoA <=> (S)-Hydroxyhexanoyl-CoA. (S)-Hydroxyhexanoyl-CoA <=> trans-Hex-2-enoyl-CoA + H2O (R04749, EC 4.2.1.17). Catalysed by 3-hydroxyacyl-CoA dehydrogenase / enoyl-CoA hydratase / 3-hydroxybutyryl-CoA epimerase: fadJ; 3-hydroxyacyl-CoA dehydrogenase / enoyl-CoA hydratase / 3-hydroxybutyryl-CoA epimerase / enoyl-CoA isomerase: fadB.
(23) (S)-Hydroxyhexanoyl-CoA <=> 3-Oxohexanoyl-CoA. (S)-Hydroxyhexanoyl-CoA + NAD+ <=> 3-Oxohexanoyl-CoA + NADH + H+ (R04748, EC 1.1.1.35). Catalysed by 3-hydroxyacyl-CoA dehydrogenase / enoyl-CoA hydratase / 3-hydroxybutyryl-CoA epimerase: fadJ; 3-hydroxyacyl-CoA dehydrogenase / enoyl-CoA hydratase / 3-hydroxybutyryl-CoA epimerase / enoyl-CoA isomerase: fadB.
(24) 3-Oxohexanoyl-CoA <=> Butanoyl-CoA + Acetyl-CoA. Acetyl-CoA + Butanoyl-CoA <=> CoA + 3-Oxohexanoyl-CoA (R01177, EC 2.3.1.16, 2.3.1.9). Catalysed by acetyl-CoA C-acetyltransferase: RND59_18835, RND59_20535; acetyl-CoA acyltransferase: fadI, fadA.
(25) Butanoyl-CoA <=> Crotonoyl-CoA. Butanoyl-CoA + FAD <=> FADH2 + Crotonoyl-CoA (R01175, EC 1.3.99.-). Catalysed by acyl-CoA dehydrogenase: fadE.
(26) Crotonoyl-CoA <=> (S)-3-Hydroxybutanoyl-CoA. (S)-3-Hydroxybutanoyl-CoA <=> Crotonoyl-CoA + H2O (R03026, EC 4.2.1.17). Catalysed by 3-hydroxyacyl-CoA dehydrogenase / enoyl-CoA hydratase / 3-hydroxybutyryl-CoA epimerase: fadJ; 3-hydroxyacyl-CoA dehydrogenase / enoyl-CoA hydratase / 3-hydroxybutyryl-CoA epimerase / enoyl-CoA isomerase: fadB.
(27) (S)-3-Hydroxybutanoyl-CoA <=> Acetoacetyl-CoA. (S)-3-Hydroxybutanoyl-CoA + NAD+ <=> Acetoacetyl-CoA + NADH + H+ (R01975, EC 1.1.1.35). Catalysed by 3-hydroxyacyl-CoA dehydrogenase / enoyl-CoA hydratase / 3-hydroxybutyryl-CoA epimerase: fadJ; 3-hydroxyacyl-CoA dehydrogenase / enoyl-CoA hydratase / 3-hydroxybutyryl-CoA epimerase / enoyl-CoA isomerase: fadB.
(28) Acetoacetyl-CoA <=> Acetyl-CoA. 2 Acetyl-CoA <=> CoA + Acetoacetyl-CoA (R00238, EC 2.3.1.16, 2.3.1.9). Catalysed by acetyl-CoA C-acetyltransferase: RND59_18835, RND59_20535; acetyl-CoA acyltransferase: fadI, fadA.

## Fatty acid biosynthesis, initiation (module M00082, complete in this genome)
(1) Acetyl-CoA => Malonyl-CoA. ATP + Acetyl-CoA + HCO3- <=> ADP + Orthophosphate + Malonyl-CoA (R00742, EC 6.4.1.2). Catalysed by acetyl-CoA carboxylase, biotin carboxylase subunit: accC (RND59_07530); acetyl-CoA carboxylase carboxyl transferase subunit alpha: accA (RND59_10270); acetyl-CoA carboxylase carboxyl transferase subunit beta: accD (RND59_01195); acetyl-CoA carboxylase biotin carboxyl carrier protein: accB (RND59_07535), RND59_17495.
(2) Malonyl-CoA => Malonyl-[acyl-carrier protein]. Malonyl-CoA + Acyl-carrier protein <=> CoA + Malonyl-[acyl-carrier protein] (R01626, EC 2.3.1.39). Catalysed by [acyl-carrier-protein] S-malonyltransferase: fabD (RND59_11610).
(3) From the substrate of step 1: Acetyl-CoA => Acetyl-[acyl-carrier protein]. Reaction R01624. No gene is listed for this step.
(4) Acetyl-[acyl-carrier protein] + Malonyl-[acyl-carrier protein] => Acetoacetyl-[acp]. Reaction R04355 (fabB, fabF), as in step 1 of module M00083.
- Alternative to steps 3-4: Acetyl-CoA + Malonyl-[acyl-carrier protein] => Acetoacetyl-[acp]. Acetyl-CoA + Malonyl-[acyl-carrier protein] <=> Acetoacetyl-[acp] + CoA + CO2 (R10707, EC 2.3.1.180). Catalysed by 3-oxoacyl-[acyl-carrier-protein] synthase III: RND59_11355, RND59_11365, RND59_11385, RND59_11605, RND59_12525.

## Further reactions
- Hexadecanoic acid => Palmitoyl-CoA. ATP + Hexadecanoic acid + CoA <=> AMP + Palmitoyl-CoA + Diphosphate (R01280, EC 6.2.1.3). Catalysed by long-chain-fatty-acid---CoA ligase: fadD (RND59_00010).
- Hexadecanoyl-[acp] => 3-Oxostearoyl-[acp]. Hexadecanoyl-[acp] + Malonyl-[acyl-carrier protein] <=> 3-Oxostearoyl-[acp] + Acyl-carrier protein + CO2 (R07762, EC 2.3.1.179, 2.3.1.41). Catalysed by 3-oxoacyl-[acyl-carrier-protein] synthase I: fabB; 3-oxoacyl-[acyl-carrier-protein] synthase II: fabF.
- 3-Oxostearoyl-[acp] => (3R)-3-Hydroxyoctadecanoyl-[acyl-carrier protein]. 3-Oxostearoyl-[acp] + NADPH + H+ <=> (3R)-3-Hydroxyoctadecanoyl-[acyl-carrier protein] + NADP+ (R07763, EC 1.1.1.100). Catalysed by 3-oxoacyl-[acyl-carrier protein] reductase: fabG.
- (3R)-3-Hydroxyoctadecanoyl-[acyl-carrier protein] => (2E)-Octadecenoyl-[acp]. (3R)-3-Hydroxyoctadecanoyl-[acyl-carrier protein] <=> (2E)-Octadecenoyl-[acp] + H2O (R07764, EC 2.3.1.-, 4.2.1.-). Catalysed by 3-hydroxyacyl-[acyl-carrier-protein] dehydratase: fabZ.

## Modules complete in this genome
- beta-Oxidation, acyl-CoA synthesis (M00086)
- Fatty acid biosynthesis, initiation (M00082)
- Fatty acid biosynthesis, elongation (M00083)
- beta-Oxidation (M00087)

## Related pathways
- Citrate cycle (TCA cycle)
